Sphingoglycolipid metabolism in Saccharomyces cerevisiae S288C
Subsystem of The Consensus Genome-Scale Metabolic Model of Yeast (hongzhonglu/digital_cell_course), a genome-scale metabolic model of Saccharomyces cerevisiae S288C. It holds 10 reactions and 3 genes.

- GDP-alpha-D-mannose + inositol-P-ceramide A (C24) -> GDP + H+ + mannosylinositol phosphorylceramide A (C24) in the Golgi. MIPC synthase (EC 2.-.-.-, 2.4.-.-), encoded by (CSG2 and CSH1) or (CSG2 and SUR1). PMID 12954640, 18296751. model.S(604,597) curated (PR #222)
- GDP-alpha-D-mannose + inositol-P-ceramide A (C26) -> GDP + H+ + mannosylinositol phosphorylceramide A (C26) in the Golgi. MIPC synthase (EC 2.-.-.-, 2.4.-.-), encoded by (CSG2 and CSH1) or (CSG2 and SUR1). PMID 12954640, 18296751. model.S(604,598) curated (PR #222)
- GDP-alpha-D-mannose + inositol-P-ceramide B' (C24) -> GDP + H+ + mannosylinositol phosphorylceramide B' (C24) in the Golgi. MIPC synthase (EC 2.-.-.-, 2.4.-.-), encoded by (CSG2 and CSH1) or (CSG2 and SUR1). PMID 12954640, 18296751. model.S(604,599) curated (PR #222)
- GDP-alpha-D-mannose + inositol-P-ceramide B' (C26) -> GDP + H+ + mannosylinositol phosphorylceramide B' (C26) in the Golgi. MIPC synthase (EC 2.-.-.-, 2.4.-.-), encoded by (CSG2 and CSH1) or (CSG2 and SUR1). PMID 12954640, 18296751. model.S(604,600) curated (PR #222)
- GDP-alpha-D-mannose + inositol-P-ceramide B (C24) -> GDP + H+ + mannosylinositol phosphorylceramide B (C24) in the Golgi. MIPC synthase (EC 2.-.-.-, 2.4.-.-), encoded by (CSG2 and CSH1) or (CSG2 and SUR1). PMID 12954640, 18296751. model.S(604,601) curated (PR #222)
- GDP-alpha-D-mannose + inositol-P-ceramide B (C26) -> GDP + H+ + mannosylinositol phosphorylceramide B (C26) in the Golgi. MIPC synthase (EC 2.-.-.-, 2.4.-.-), encoded by (CSG2 and CSH1) or (CSG2 and SUR1). PMID 12954640, 18296751. model.S(604,602) curated (PR #222)
- GDP-alpha-D-mannose + inositol-P-ceramide C (C24) -> GDP + H+ + mannosylinositol phosphorylceramide C (C24) in the Golgi. MIPC synthase (EC 2.-.-.-, 2.4.-.-), encoded by (CSG2 and CSH1) or (CSG2 and SUR1). PMID 12954640, 18296751. model.S(604,603) curated (PR #222)
- GDP-alpha-D-mannose + inositol-P-ceramide C (C26) -> GDP + H+ + mannosylinositol phosphorylceramide C (C26) in the Golgi. MIPC synthase (EC 2.-.-.-, 2.4.-.-), encoded by (CSG2 and CSH1) or (CSG2 and SUR1). PMID 12954640, 18296751. model.S(604,604) curated (PR #222)
- GDP-alpha-D-mannose + inositol-P-ceramide D (C24) -> GDP + H+ + mannosylinositol phosphorylceramide D (C24) in the Golgi. MIPC synthase (EC 2.-.-.-, 2.4.-.-), encoded by (CSG2 and CSH1) or (CSG2 and SUR1). PMID 12954640, 18296751. model.S(604,605) curated (PR #222)
- GDP-alpha-D-mannose + inositol-P-ceramide D (C26) -> GDP + H+ + mannosylinositol phosphorylceramide D (C26) in the Golgi. MIPC synthase (EC 2.-.-.-, 2.4.-.-), encoded by (CSG2 and CSH1) or (CSG2 and SUR1). PMID 12954640, 18296751. model.S(604,606) curated (PR #222)

Genes: CSG2, CSH1, SUR1